Citrate cycle (TCA cycle) - Helicobacter pylori Puno135
KEGG pathway heu00020
Organism: Helicobacter pylori Puno135 (Prokaryotes > Bacteria > Campylobacterota > Helicobacter)
Derived from the reference map by orthology, which does not show that the pathway is active here.
Class: Metabolism > Carbohydrate metabolism

## Citrate cycle, first carbon oxidation, oxaloacetate => 2-oxoglutarate (module M00010, complete in this genome)
1. Oxaloacetate + Acetyl-CoA <=> Citrate. Citrate + CoA <=> Acetyl-CoA + H2O + Oxaloacetate (R00351, EC 2.3.3.1). Catalysed by citrate synthase: gltA (HPPN135_00125).
2. Citrate <=> Isocitrate. Citrate <=> cis-Aconitate + H2O (R01325, EC 4.2.1.3). Catalysed by aconitate hydratase 2 / 2-methylisocitrate dehydratase: HPPN135_03840. Then: Isocitrate <=> cis-Aconitate + H2O (R01900, EC 4.2.1.3). Catalysed by aconitate hydratase 2 / 2-methylisocitrate dehydratase: HPPN135_03840. Alternatively: Citrate <=> Isocitrate (R01324, EC 4.2.1.3). Catalysed by aconitate hydratase 2 / 2-methylisocitrate dehydratase: HPPN135_03840.
3. Isocitrate => 2-Oxoglutarate. Isocitrate + NADP+ <=> Oxalosuccinate + NADPH + H+ (R01899, EC 1.1.1.42). Catalysed by isocitrate dehydrogenase: HPPN135_00130. Then: Oxalosuccinate <=> 2-Oxoglutarate + CO2 (R00268, EC 1.1.1.42). Catalysed by isocitrate dehydrogenase: HPPN135_00130. Alternatively: Isocitrate + NADP+ <=> 2-Oxoglutarate + CO2 + NADPH + H+ (R00267, EC 1.1.1.42). Catalysed by isocitrate dehydrogenase: HPPN135_00130.

## Citrate cycle (TCA cycle, Krebs cycle) (module M00009, partly present)
1. Acetyl-CoA + Oxaloacetate <=> Citrate. Reaction R00351 (gltA), as in step 1 of module M00010.
2. Citrate <=> Isocitrate. Reaction R01325 (HPPN135_03840), as in step 2 of module M00010. Then: Reaction R01900 (HPPN135_03840), as in step 2 of module M00010. Alternatively: Reaction R01324 (HPPN135_03840), as in step 2 of module M00010.
3. Isocitrate => 2-Oxoglutarate. Reaction R01899 (HPPN135_00130), as in step 3 of module M00010. Then: Reaction R00268 (HPPN135_00130), as in step 3 of module M00010. Alternatively: Reaction R00267 (HPPN135_00130), as in step 3 of module M00010.
4. 2-Oxoglutarate + Enzyme N6-(lipoyl)lysine => [Dihydrolipoyllysine-residue succinyltransferase] S-succinyldihydrolipoyllysine. Reaction R00621 then R03316 or R01700. No gene is listed for this step.
5. [Dihydrolipoyllysine-residue succinyltransferase] S-succinyldihydrolipoyllysine <=> Succinyl-CoA + Enzyme N6-(dihydrolipoyl)lysine. Reaction R02570. No gene is listed for this step.
6. Enzyme N6-(dihydrolipoyl)lysine <=> Enzyme N6-(lipoyl)lysine. Reaction R07618. No gene is listed for this step.
  Alternative to steps 4-5: 2-Oxoglutarate <=> Succinyl-CoA. 2 Reduced ferredoxin + Succinyl-CoA + CO2 + 2 H+ <=> 2 Oxidized ferredoxin + 2-Oxoglutarate + CoA (R01197, EC 1.2.7.11, 1.2.7.3). Catalysed by 2-oxoglutarate/2-oxoacid ferredoxin oxidoreductase subunit alpha: oorA (HPPN135_02910); 2-oxoglutarate/2-oxoacid ferredoxin oxidoreductase subunit beta: oorB (HPPN135_02915); 2-oxoglutarate ferredoxin oxidoreductase subunit delta: oorD (HPPN135_02905); 2-oxoglutarate ferredoxin oxidoreductase subunit gamma: oorC (HPPN135_02920).
7. Succinyl-CoA <=> Succinate. Reaction R00405 or R00432 or R00727 or R10343. No gene is listed for this step.
8. Succinate <=> Fumarate. Quinone + Succinate <=> Hydroquinone + Fumarate (R02164, EC 1.3.5.1). Catalysed by succinate dehydrogenase flavoprotein subunit: HPPN135_00970; succinate dehydrogenase iron-sulfur subunit: frdB (HPPN135_00965); succinate dehydrogenase subunit C: HPPN135_00975.
9. Fumarate <=> (S)-Malate. (S)-Malate <=> Fumarate + H2O (R01082, EC 4.2.1.2). Catalysed by fumarate hydratase, class II: fumC (HPPN135_06795).
10. (S)-Malate => Oxaloacetate. (S)-Malate + Quinone <=> Oxaloacetate + Hydroquinone (R00361, EC 1.1.5.4). Catalysed by malate dehydrogenase (quinone): HPPN135_00435.

## Further reactions
  Pyruvate <=> Acetyl-CoA. 2 Reduced ferredoxin + Acetyl-CoA + CO2 + 2 H+ <=> 2 Oxidized ferredoxin + Pyruvate + CoA (R01196, EC 1.2.7.1, 1.2.7.11). Catalysed by pyruvate ferredoxin oxidoreductase alpha subunit: porA (HPPN135_05675); pyruvate ferredoxin oxidoreductase beta subunit: HPPN135_05680; pyruvate ferredoxin oxidoreductase delta subunit: porD (HPPN135_05670); pyruvate ferredoxin oxidoreductase gamma subunit: HPPN135_05665; 2-oxoglutarate/2-oxoacid ferredoxin oxidoreductase subunit alpha: oorA; 2-oxoglutarate/2-oxoacid ferredoxin oxidoreductase subunit beta: oorB.

## Modules complete in this genome
  Citrate cycle, first carbon oxidation, oxaloacetate => 2-oxoglutarate (M00010)
  Pyruvate oxidation, pyruvate => acetyl-CoA (M00307)
